MetaCyc:L-lysine biosynthesis VI in Arabidopsis thaliana
Subsystem of Model Exported from COBRA Toolbox (emilpaulitz/PCM), a genome-scale metabolic model of Arabidopsis thaliana. It holds 7 reactions and 9 genes.

1. ATP:L-aspartate 4-phosphotransferase (R00480), EC 2.7.2.4
   Adenosine 5-triphosphate + Aspartate -> Adenosine 5-diphosphate + Aspartyl-4-phosphate  (chloroplast)
   Genes: T459_02076 or T459_21214
   Rhea 23776, 23777; KEGG R00480; MetaNetX MNXR96085

2. L-Aspartate-4-semialdehyde:NADP+ oxidoreductase (phosphorylating) (R02291), EC 1.2.1.11
   NADP+ + Orthophosphate + Aspartate 4-semialdehyde <-> NADPH + H+, proton + Aspartyl-4-phosphate  (chloroplast)
   Rhea 24284, 24285; KEGG R02291; MetaNetX MNXR96039

3. LL-2,6-diaminoheptanedioate:2-oxoglutarate aminotransferase (R07613), EC 2.6.1.83
   alpha-Ketoglutarate, 2-Oxoglutarate + Diaminopimelate <-> H2O, water + Glutamate + H+, proton + 2,3,4,5-Tetrahydrodipicolinate  (chloroplast)
   Genes: T459_17975
   Rhea 23988, 23989; KEGG R07613; MetaNetX MNXR97144

4. DAP aminotransferase (DAPAT_h), EC 2.6.1.83
   H2O, water + Glutamate + H+, proton + 2,3,4,5-Tetrahydrodipicolinate -> alpha-Ketoglutarate, 2-Oxoglutarate + Diaminopimelate  (chloroplast)
   Genes: T459_17975
   Rhea 23988, 23989; KEGG R07613; MetaNetX MNXR97144

5. LL-2,6-Diaminoheptanedioate 2-epimerase (R02735), EC 5.1.1.7
   Diaminopimelate <-> meso-Diaminopimelate  (chloroplast)
   Rhea 15393, 15394; KEGG R02735; MetaNetX MNXR97143

6. DAP decarboxylase (DAPDC_h), EC 4.1.1.20
   H+, proton + meso-Diaminopimelate -> CO2, carbon dioxide + Lysine  (chloroplast)
   Genes: T459_00606 or lcl_AYRZ02000001.1_prot_PHT92724.1_606
   Rhea 15101, 15102; KEGG R00451; MetaNetX MNXR190874

7. Tetrahydrodipicolinate synthase (DHDPS_h), EC 4.3.3.7
   Pyruvate + Aspartate 4-semialdehyde -> H2O, water + H+, proton + (2S,4S)-4-Hydroxy-2,3,4,5-tetrahydrodipicolinate  (chloroplast)
   Genes: T459_11717 or T459_26239 or lcl_AYRZ02000004.1_prot_PHT83274.1_661 or lcl_AYRZ02000010.1_prot_PHT71135.1_1637
   Rhea 34171, 34172; KEGG R10147; MetaNetX MNXR113514

Genes: T459_02076, T459_21214, T459_17975, T459_11717, T459_26239, lcl_AYRZ02000004.1_prot_PHT83274.1_661, lcl_AYRZ02000010.1_prot_PHT71135.1_1637, T459_00606, lcl_AYRZ02000001.1_prot_PHT92724.1_606